One subsystem of RBA model of TFA model of The Consensus Genome-Scale Metabolic Model of Yeast (SchubertP/DeleteriousGenes), a genome-scale metabolic model of Saccharomyces cerevisiae S288C: 23 reactions and 64 genes.

1. ATP synthase, EC 3.6.3.14
   ADP [mitochondrion] + 3 H+ [cytoplasm] + phosphate [mitochondrion] → ATP [mitochondrion] + 2 H+ [mitochondrion] + H2O [mitochondrion] + flux forward coupling for R_ATPS3m [cytoplasm] + fwd efficiency ATPS3m_enzyme [cytoplasm]
   Genes: ATP8 and ATP6 and OLI1 and ATP1 and ATP3 and ATP16 and ATP5 and TIM11 and ATP17 and ATP2 and ATP7 and ATP14 and ATP18 and ATP19 and ATP4 and ATP15 and ATP20
   Evidence: PMID 10576729, 6223276
   MetaNetX MNXR96136

2. NADH:ubiquinone oxidoreductase, EC 1.6.5.9
   H+ [mitochondrion] + NADH [mitochondrion] + ubiquinone-6 [mitochondrion] → NAD [mitochondrion] + ubiquinol-6 [mitochondrion] + flux forward coupling for R_NADH2_u6m [cytoplasm] + fwd efficiency NADH2_u6m_enzyme [cytoplasm]
   Genes: NDI1
   MetaNetX MNXR101869

3. inorganic diphosphatase, EC 3.6.1.1
   diphosphate + H2O → H+ + 2 phosphate + flux forward coupling for R_PPA + fwd efficiency PPA_enzyme  (cytoplasm)
   Genes: IPP1
   Evidence: PMID 8224193
   KEGG R00004; MetaNetX MNXR100808

4. inorganic diphosphatase, EC 3.6.1.1
   diphosphate [mitochondrion] + H2O [mitochondrion] → H+ [mitochondrion] + 2 phosphate [mitochondrion] + flux forward coupling for R_PPAm [cytoplasm] + fwd efficiency PPAm_enzyme [cytoplasm]
   Genes: PPA2
   Evidence: PMID 1648084
   KEGG R00004; MetaNetX MNXR100808

5. polyphosphate polymerase, c, EC 2.7.4.1
   2 ATP [cytoplasm] + H2O [cytoplasm] → 2 ADP [cytoplasm] + H+ [cytoplasm] + polyphosphate [vacuole] + fwd efficiency r_4722_enzyme [cytoplasm]
   Genes: VTC4
   KEGG R02184

6. polyphosphate phosphohydrolase, v (iso1), EC 3.6.1.10, 3.6.1.11
   H2O [vacuole] + polyphosphate [vacuole] → H+ [vacuole] + 2 phosphate [vacuole] + fwd efficiency r_4723_iso1_enzyme [cytoplasm]
   Genes: PPN1
   KEGG R03042; MetaNetX MNXR107906

7. polyphosphate phosphohydrolase, v (iso2), EC 3.6.1.10, 3.6.1.11
   H2O [vacuole] + polyphosphate [vacuole] → H+ [vacuole] + 2 phosphate [vacuole] + fwd efficiency r_4723_iso2_enzyme [cytoplasm]
   Genes: PPX1
   KEGG R03042; MetaNetX MNXR107906

8. ATP synthase (rev), EC 3.6.3.14
   ATP [mitochondrion] + 2 H+ [mitochondrion] + H2O [mitochondrion] → ADP [mitochondrion] + 3 H+ [cytoplasm] + phosphate [mitochondrion] + flux reverse coupling for R_ATPS3m [cytoplasm] + rev efficiency ATPS3m_enzyme [cytoplasm]
   Genes: ATP8 and ATP6 and OLI1 and ATP1 and ATP3 and ATP16 and ATP5 and TIM11 and ATP17 and ATP2 and ATP7 and ATP14 and ATP18 and ATP19 and ATP4 and ATP15 and ATP20
   Evidence: PMID 10576729, 6223276
   MetaNetX MNXR96136

9. NADH dehydrogenase, cytosolic/mitochondrial (iso1), EC 1.6.5.9
   H+ [cytoplasm] + NADH [cytoplasm] + ubiquinone-6 [mitochondrion] → NAD [cytoplasm] + ubiquinol-6 [mitochondrion] + flux forward coupling for R_NADH2_u6cm [cytoplasm] + fwd efficiency NADH2_u6cm_iso1_enzyme [cytoplasm]
   Genes: NDE2
   Evidence: PMID 9733747
   MetaNetX MNXR101868

10. NADH dehydrogenase, cytosolic/mitochondrial (iso2), EC 1.6.5.9
   H+ [cytoplasm] + NADH [cytoplasm] + ubiquinone-6 [mitochondrion] → NAD [cytoplasm] + ubiquinol-6 [mitochondrion] + flux forward coupling for R_NADH2_u6cm [cytoplasm] + fwd efficiency NADH2_u6cm_iso2_enzyme [cytoplasm]
   Genes: NDE1
   Evidence: PMID 9733747
   MetaNetX MNXR101868

11. V-ATPase, vacuole (iso1), EC 3.1.-.-, 3.6.3.14
   ATP [cytoplasm] + H+ [cytoplasm] + H2O [cytoplasm] → ADP [cytoplasm] + 2 H+ [vacuole] + phosphate [cytoplasm] + flux forward coupling for R_VATPase [cytoplasm] + fwd efficiency VATPase_iso1_enzyme [cytoplasm]
   Genes: VMA2 and VMA9 and VMA1 and VMA3 and VMA8 and VMA7 and VMA16 and VMA10 and VMA5 and VMA6 and VPH1 and VMA4 and VMA11 and VMA13
   Evidence: PMID 11278748, 11836511
   MetaNetX MNXR96133

12. V-ATPase, vacuole (iso2), EC 3.1.-.-, 3.6.3.14
   ATP [cytoplasm] + H+ [cytoplasm] + H2O [cytoplasm] → ADP [cytoplasm] + 2 H+ [vacuole] + phosphate [cytoplasm] + flux forward coupling for R_VATPase [cytoplasm] + fwd efficiency VATPase_iso2_enzyme [cytoplasm]
   Genes: VMA2 and VMA9 and VMA1 and VMA3 and VMA8 and VMA7 and VMA16 and VMA10 and VMA5 and VMA6 and VPH1 and VMA4 and VMA11 and VMA13 and YPR170W-B
   Evidence: PMID 11278748, 11836511
   MetaNetX MNXR96133

13. V-ATPase, Golgi (iso1), EC 3.1.-.-, 3.6.3.14
   ATP [cytoplasm] + H+ [cytoplasm] + H2O [cytoplasm] → ADP [cytoplasm] + 2 H+ [Golgi] + phosphate [cytoplasm] + flux forward coupling for R_VATPaseg [cytoplasm] + fwd efficiency VATPaseg_iso1_enzyme [cytoplasm]
   Genes: VMA2 and VMA9 and VMA1 and VMA3 and VMA8 and VMA7 and VMA16 and VMA10 and VMA5 and VMA6 and STV1 and VMA4 and VMA11 and VMA13
   Evidence: PMID 11278748, 11836511
   MetaNetX MNXR96133

14. V-ATPase, Golgi (iso2), EC 3.1.-.-, 3.6.3.14
   ATP [cytoplasm] + H+ [cytoplasm] + H2O [cytoplasm] → ADP [cytoplasm] + 2 H+ [Golgi] + phosphate [cytoplasm] + flux forward coupling for R_VATPaseg [cytoplasm] + fwd efficiency VATPaseg_iso2_enzyme [cytoplasm]
   Genes: VMA2 and VMA9 and VMA1 and VMA3 and VMA8 and VMA7 and VMA16 and VMA10 and VMA5 and VMA6 and STV1 and VMA4 and VMA11 and VMA13 and YPR170W-B
   Evidence: PMID 11278748, 11836511
   MetaNetX MNXR96133

15. polyphosphate phosphohydrolase, m (iso1), EC 3.6.1.10, 3.6.1.11
   H2O [mitochondrion] + polyphosphate [mitochondrion] → H+ [mitochondrion] + 2 phosphate [mitochondrion] + fwd efficiency r_4724_iso1_enzyme [cytoplasm]
   Genes: PPN1
   KEGG R03042

16. polyphosphate phosphohydrolase, m (iso2), EC 3.6.1.10, 3.6.1.11
   H2O [mitochondrion] + polyphosphate [mitochondrion] → H+ [mitochondrion] + 2 phosphate [mitochondrion] + fwd efficiency r_4724_iso2_enzyme [cytoplasm]
   Genes: PPX1
   KEGG R03042

17. polyphosphate phosphohydrolase, n (iso1), EC 3.6.1.10, 3.6.1.11
   H2O [nucleus] + polyphosphate [nucleus] → H+ [nucleus] + 2 phosphate [nucleus] + fwd efficiency r_4725_iso1_enzyme [cytoplasm]
   Genes: PPN1
   KEGG R03042

18. polyphosphate phosphohydrolase, n (iso2), EC 3.6.1.10, 3.6.1.11
   H2O [nucleus] + polyphosphate [nucleus] → H+ [nucleus] + 2 phosphate [nucleus] + fwd efficiency r_4725_iso2_enzyme [cytoplasm]
   Genes: PPX1
   KEGG R03042

19. ferrocytochrome-c:hydrogen-peroxide oxidoreductase, EC 1.11.1.5
   2 ferrocytochrome c [mitochondrion] + hydrogen peroxide [mitochondrion] → 2 ferricytochrome c [mitochondrion] + 2 H2O [mitochondrion] + fwd efficiency CCP2m_enzyme [cytoplasm]
   Genes: CCP1
   KEGG R00017; MetaNetX MNXR138164

20. ubiquinol:ferricytochrome c reductase, EC 1.10.2.2
   2 ferricytochrome c [mitochondrion] + 1.266 H+ [mitochondrion] + 1.00003 ubiquinol-6 [mitochondrion] → 2 ferrocytochrome c [mitochondrion] + 2.532 H+ [cytoplasm] + ubiquinone-6 [mitochondrion] + fwd efficiency CYOR_u6m_enzyme [cytoplasm]
   Genes: COB and COR1 and QCR7 and RIP1 and QCR6 and QCR9 and QCR10 and QCR8 and CYT1 and QCR2

21. thiosulfate:ferricytochrome-c oxidoreductase, EC 1.8.2.2
   2 ferricytochrome c [mitochondrion] + 2 H+ [mitochondrion] + 2 thiosulfate [cytoplasm] ⇌ 2 ferrocytochrome c [mitochondrion] + tetrathionate [cytoplasm]
   KEGG R00029; MetaNetX MNXR138952

22. ferrocytochrome-c:oxygen oxidoreductase (iso1), EC 1.9.3.1
   2.00005 ferrocytochrome c [mitochondrion] + 2.532 H+ [mitochondrion] + 0.5 oxygen [mitochondrion] → 2 ferricytochrome c [mitochondrion] + H2O [mitochondrion] + 1.266 H+ [cytoplasm] + fwd efficiency CYOOm_iso1_enzyme [cytoplasm]
   Genes: COX1 and COX2 and COX3 and COX9 and COX4 and COX13 and COX6 and COX5B and COX12 and COX8 and COX7
   Evidence: PMID 21964735
   KEGG R00081; MetaNetX MNXR138955

23. ferrocytochrome-c:oxygen oxidoreductase (iso2), EC 1.9.3.1
   2.00005 ferrocytochrome c [mitochondrion] + 2.532 H+ [mitochondrion] + 0.5 oxygen [mitochondrion] → 2 ferricytochrome c [mitochondrion] + H2O [mitochondrion] + 1.266 H+ [cytoplasm] + fwd efficiency CYOOm_iso2_enzyme [cytoplasm]
   Genes: COX1 and COX2 and COX3 and COX9 and COX4 and COX13 and COX6 and COX12 and COX8 and COX7 and COX5A
   Evidence: PMID 21964735
   KEGG R00081; MetaNetX MNXR138955

Subsystem: Oxidative phosphorylation